Citrate cycle (TCA cycle) in Sulfurospirillum barnesii SES-3
Subsystem of KBase model GCF_000265295.1, a genome-scale metabolic model of Sulfurospirillum barnesii SES-3. It holds 8 reactions and 9 genes.
The model file names no subsystems; reactions are grouped by the subsystem or pathway that their identifiers have in BiGG, VMH, KEGG or MetaCyc, so a group may be only a fragment of its pathway.

1. (S)-malate:NAD+ oxidoreductase (rxn00248_c0), EC 1.1.1.299, 1.1.1.37
   NAD + L-Malate <-> NADH + Oxaloacetate + H+  (cytosol)
   Genes: SULBA_RS05765

2. acetyl-CoA:oxaloacetate C-acetyltransferase (thioester-hydrolysing) (rxn00256_c0), EC 2.3.3.1, 2.3.3.16, 2.3.3.3
   H2O + Acetyl-CoA + Oxaloacetate -> CoA + H+ + Citrate  (cytosol)
   Genes: SULBA_RS12195

3. citrate hydro-lyase (cis-aconitate-forming) (rxn00974_c0), EC 4.2.1.3, 4.2.1.4
   Citrate <-> H2O + cis-Aconitate  (cytosol)
   Genes: SULBA_RS06275

4. isocitrate hydro-lyase (cis-aconitate-forming) (rxn01388_c0), EC 4.2.1.3
   Isocitrate <-> H2O + cis-Aconitate  (cytosol)
   Genes: SULBA_RS06275

5. Succinate:CoA ligase (ADP-forming) (rxn00285_c0), EC 6.2.1.5
   ATP + CoA + Succinate <-> ADP + Phosphate + Succinyl-CoA  (cytosol)
   Genes: SULBA_RS05775 and SULBA_RS05770

6. (S)-malate hydro-lyase (fumarate-forming) (rxn00799_c0), EC 4.2.1.2
   L-Malate <-> H2O + Fumarate  (cytosol)
   Genes: (SULBA_RS06580 and SULBA_RS06585) or SULBA_RS05815

7. Isocitrate:NADP+ oxidoreductase (decarboxylating) (rxn01387_c0), EC 1.1.1.42
   NADP + Isocitrate <-> NADPH + H+ + Oxalosuccinate  (cytosol)
   Genes: SULBA_RS05760

8. oxalosuccinate carboxy-lyase (2-oxoglutarate-forming) (rxn00199_c0), EC 1.1.1.42, 4.1.1.-
   H+ + Oxalosuccinate -> CO2 + 2-Oxoglutarate  (cytosol)
   Genes: SULBA_RS05760

Genes: SULBA_RS05760, SULBA_RS05765, SULBA_RS05775, SULBA_RS05770, SULBA_RS06580, SULBA_RS06585, SULBA_RS05815, SULBA_RS06275, SULBA_RS12195